Inositol phosphate metabolism in Dictyoglomus turgidum DSM 6724
Subsystem of KBase model GCF_000021645.1, a genome-scale metabolic model of Dictyoglomus turgidum DSM 6724. It holds 3 reactions and 2 genes.
The model file names no subsystems; reactions are grouped by the subsystem or pathway that their identifiers have in BiGG, VMH, KEGG or MetaCyc, so a group may be only a fragment of its pathway.

- H2O + Inositol 1-phosphate → Phosphate + L-Inositol in the cytosol. 1D-myo-Inositol 1-phosphate phosphohydrolase (EC 3.1.3.25), encoded by Dtur_0898.
- 5-Deoxy glucuronic acid ⇌ DKH in the cytosol. 5-Deoxy-glucuranate isomerase (EC 5.3.1.-), encoded by Dtur_0646.
- H2O + Inositol 4-phosphate → Phosphate + L-Inositol in the cytosol. 1D-myo-Inositol 4-phosphate phosphohydrolase (EC 3.1.3.25), encoded by Dtur_0898.

Genes: Dtur_0898, Dtur_0646